# Cardiolipin Biosynthesis CL(i-14:0/15:0/i-22:0/i-22:0) (SMP0681426)

Organism: Rattus norvegicus
Category: Metabolite Pathway / Metabolic
Propagated by homology from SMP0233265

## Summary
Cardiolipin (CL) is an important component of the inner mitochondrial membrane where it constitutes about 20% of the total lipid composition. It is essential for the optimal function of numerous enzymes that are involved in mitochondrial energy metabolism (Wikipedia). Cardiolipin biosynthesis occurs mainly in the mitochondria, but there also exists an alternative synthesis route for CDP-diacylglycerol that takes place in the endoplasmic reticulum. This second route may supplement this pathway. All membrane-localized enzymes are coloured dark green in the image. First, dihydroxyacetone phosphate (or glycerone phosphate) from glycolysis is used by the cytosolic enzyme glycerol-3-phosphate dehydrogenase [NAD(+)] to synthesize sn-glycerol 3-phosphate. Second, the mitochondrial outer membrane enzyme glycerol-3-phosphate acyltransferase esterifies an acyl-group to the sn-1 position of sn-glycerol 3-phosphate to form 1-acyl-sn-glycerol 3-phosphate (lysophosphatidic acid or LPA). Third, the enzyme 1-acyl-sn-glycerol-3-phosphate acyltransferase converts LPA into phosphatidic acid (PA or 1,2-diacyl-sn-glycerol 3-phosphate) by esterifying an acyl-group to the sn-2 position of the glycerol backbone. PA is then transferred to the inner mitochondrial membrane to continue cardiolipin synthesis. Fourth, magnesium-dependent phosphatidate cytidylyltransferase catalyzes the conversion of PA into CDP-diacylglycerol. Fifth, CDP-diacylglycerol--glycerol-3-phosphate 3-phosphatidyltransferase synthesizes phosphatidylglycerophosphate (PGP). Sixth, phosphatidylglycerophosphatase and protein-tyrosine phosphatase dephosphorylates PGP to form phosphatidylglycerol (PG). Last, cardiolipin synthase catalyzes the synthesis of cardiolipin by transferring a phosphatidyl group from a second CDP-diacylglycerol to PG. It requires a divalent metal cation cofactor.

## References
PMID 15057822, PMID 22673903, PMID 15489334, PMID 15632090